One subsystem of Path2Models BMID000000141652, a genome-scale metabolic model of Nitrobacter hamburgensis (strain X14 / DSM 10229): 1 reaction and 1 gene.
The model assigns no subsystems; reactions are grouped by the KEGG pathway of their KEGG reaction, so a group may be only a fragment of its pathway. Arrows are two-way because the pipeline did not curate directions.

1. Penicillin hydrolase, EC 3.5.2.6
   H2O + penicillin <-> penicilloic acid  (intracellular)
   Genes: Nham_0446
   KEGG R06363

Subsystem: Penicillin and cephalosporin biosynthesis